Cysteine and methionine metabolism in Lactobacillus sp. HMSC08B12
Subsystem of Lactobacillus sp. HMSC08B12 (Tjmoutinho/Lactobacillus), a genome-scale metabolic model of Lactobacillus sp. HMSC08B12. It holds 14 reactions and 12 genes.
The model file names no subsystems; reactions are grouped by the subsystem or pathway that their identifiers have in BiGG, VMH, KEGG or MetaCyc, so a group may be only a fragment of its pathway.

reaction | equation | compartment | EC | gene rule | PMID
acetyl-CoA:L-serine O-acetyltransferase | Acetyl-CoA + L-Serine => CoA + O-Acetyl-L-serine | cytosol | 2.3.1.30 | 1581136_._3_._peg_._1409 | -
O3-acetyl-L-serine:hydrogen-sulfide 2-amino-2-carboxyethyltransferase | H2S + O-Acetyl-L-serine => Acetate + L-Cysteine | cytosol | 2.5.1.47, 2.5.1.65 | 1581136_._3_._peg_._1191 | -
O-Acetyl-L-homoserine succinate-lyase (adding cysteine) | L-Cysteine + O-Acetyl-L-homoserine <=> Acetate + H+ + Cystathionine | cytosol | 2.5.1.48 | 1581136_._3_._peg_._1665 | -
L-Cysteine hydrogen-sulfide-lyase (deaminating; pyruvate-forming) | H2O + L-Cysteine => NH3 + Pyruvate + H+ + H2S | cytosol | 4.1.99.1, 4.4.1.1, 4.4.1.28 | 1581136_._3_._peg_._1408 | -
O4-succinyl-L-homoserine:hydrogen sulfide S-(3-amino-3-carboxypropyl)transferase | H2S + O-Succinyl-L-homoserine => Succinate + Homocysteine | cytosol | 2.5.1.-, 2.5.1.48 | 1581136_._3_._peg_._1628 | -
S-Adenosyl-L-methionine:L-homocysteine S-methyltransferase | S-Adenosyl-L-methionine + Homocysteine => S-Adenosyl-homocysteine + L-Methionine + H+ | cytosol | 2.1.1.10 | 1581136_._3_._peg_._146 | -
S-Adenosyl-L-homocysteine homocysteinylribohydrolase | H2O + S-Adenosyl-homocysteine <=> Adenine + S-Ribosylhomocysteine | cytosol | 3.2.2.9 | 1581136_._3_._peg_._775 and 1581136_._3_._peg_._775 | -
Methylthioadenosine methylthioribohydrolase | H2O + 5-Methylthioadenosine <=> Adenine + 5-Methylthio-D-ribose | cytosol | 3.2.2.16, 3.2.2.9 | 1581136_._3_._peg_._775 and 1581136_._3_._peg_._775 | -
ATP:L-methionine S-adenosyltransferase | H2O + ATP + L-Methionine => Phosphate + PPi + S-Adenosyl-L-methionine + H+ | cytosol | 2.5.1.6 | 1581136_._3_._peg_._522 | -
O-acetyl-L-homoserine:hydrogen sulfide S-(3-amino-3-carboxypropyl)transferase | H2S + O-Acetyl-L-homoserine => Acetate + Homocysteine | cytosol | 2.5.1.49, 4.2.99.10 | 1581136_._3_._peg_._1628 | -
O-acetyl-L-homoserine acetate-lyase (L-homocysteine forming) | H2S2O3 + O-Acetyl-L-homoserine + trdrd => Acetate + H+ + Sulfite + Homocysteine + trdox | cytosol | - | 1581136_._3_._peg_._1628 | -
3-Mercaptolactate:NAD+ oxidoreductase | NAD + 3-Mercaptolactate <=> NADH + H+ + Mercaptopyruvate | cytosol | 1.1.1.27 | 1581136_._3_._peg_._1266 or 1581136_._3_._peg_._1289 | -
Succinyl-CoA:L-homoserine O-succinyltransferase | Succinyl-CoA + L-Homoserine => CoA + O-Succinyl-L-homoserine | cytosol | 2.3.1.46 | 1581136_._3_._peg_._1190 or 1581136_._3_._peg_._50 | -
O-Succinyl-L-homoserine succinate-lyase (deaminating; 2-oxobutanoate-forming) | H2O + O-Succinyl-L-homoserine => NH3 + Succinate + H+ + 2-Oxobutyrate | cytosol | 2.5.1.48, 4.3.1.- | 1581136_._3_._peg_._1665 | -